Vitamin B12 metabolism in Prevotella stercorea DSM 18206
Subsystem of AGORA 1.03 Prevotella stercorea DSM 18206, a genome-scale metabolic model of Prevotella stercorea DSM 18206. It holds 7 reactions and 1 gene.

- ATP + Cobinamide + H+ <=> Adenosyl cobinamide + triphosphate(5-) in the cytosol. Cobinamide adenyltransferase (EC 2.5.1.17), encoded by g.23116.CDS.2132.
- Adenosyl cobinamide + GTP => Adenosyl cobinamide phosphate + GDP + H+ in the cytosol. Adenosyl cobinamide kinase (GTP), no gene assigned.
- Adenosyl cobinamide phosphate + GTP + H+ => Adenosine-GDP-cobinamide + Diphosphate in the cytosol. Adenosyl cobinamide phosphate guanyltransferase (EC 2.7.7.62), no gene assigned.
- Adenosine-GDP-cobinamide + N1-(alpha-D-ribosyl)-5,6-dimethylbenzimidazole => Adenosylcobalamin + GMP + H+ in the cytosol. Adenosylcobalamin 5-phosphate synthase (EC 2.7.8.26), no gene assigned.
- ATP + Cob(I)alamin + H+ <=> Adenosylcobalamin + triphosphate(5-) in the cytosol. cob(I)alamin adenosyltransferase (EC 2.5.1.17), encoded by g.23116.CDS.2132.
- ATP + Cob(I)yrinate a,c diamide + H+ => Adenosyl cobyrinate diamide + triphosphate(5-) in the cytosol. cob(I)yrinic acid a,c-diamide adenosyltransferase (EC 2.5.1.17), encoded by g.23116.CDS.2132.
- N1-(5-Phospho-alpha-D-ribosyl)-5,6-dimethylbenzimidazole + H2O => phosphate + N1-(alpha-D-ribosyl)-5,6-dimethylbenzimidazole in the cytosol. alpha-ribazole 5-phosphate phosphatase (EC 3.1.3.73), no gene assigned.